Cardiolipin Biosynthesis CL(a-13:0/18:0/21:0/a-25:0) (SMP0319991)

Organism: Mus musculus
Category: Metabolite Pathway / Metabolic

Summary:
Cardiolipin (CL) is an important component of the inner mitochondrial membrane where it constitutes about 20% of the total lipid composition. It is essential for the optimal function of numerous enzymes that are involved in mitochondrial energy metabolism (Wikipedia). Cardiolipin biosynthesis occurs mainly in the mitochondria, but there also exists an alternative synthesis route for CDP-diacylglycerol that takes place in the endoplasmic reticulum. This second route may supplement this pathway. All membrane-localized enzymes are coloured dark green in the image. First, dihydroxyacetone phosphate (or glycerone phosphate) from glycolysis is used by the cytosolic enzyme glycerol-3-phosphate dehydrogenase [NAD(+)] to synthesize sn-glycerol 3-phosphate. Second, the mitochondrial outer membrane enzyme glycerol-3-phosphate acyltransferase esterifies an acyl-group to the sn-1 position of sn-glycerol 3-phosphate to form 1-acyl-sn-glycerol 3-phosphate (lysophosphatidic acid or LPA). Third, the enzyme 1-acyl-sn-glycerol-3-phosphate acyltransferase converts LPA into phosphatidic acid (PA or 1,2-diacyl-sn-glycerol 3-phosphate) by esterifying an acyl-group to the sn-2 position of the glycerol backbone. PA is then transferred to the inner mitochondrial membrane to continue cardiolipin synthesis. Fourth, magnesium-dependent phosphatidate cytidylyltransferase catalyzes the conversion of PA into CDP-diacylglycerol. Fifth, CDP-diacylglycerol--glycerol-3-phosphate 3-phosphatidyltransferase synthesizes phosphatidylglycerophosphate (PGP). Sixth, phosphatidylglycerophosphatase and protein-tyrosine phosphatase dephosphorylates PGP to form phosphatidylglycerol (PG). Last, cardiolipin synthase catalyzes the synthesis of cardiolipin by transferring a phosphatidyl group from a second CDP-diacylglycerol to PG. It requires a divalent metal cation cofactor.

Proteins:
Glycerol-3-phosphate dehydrogenase [NAD(+)], cytoplasmic (Gpd1, P13707); Glycerol-3-phosphate dehydrogenase [NAD(+)], cytoplasmic (Gpd1, Q5DTS5); 1-Acyl-sn-glycerol-3-phosphate acyltransferase epsilon (Agpat5, Q9D1E8); 1-acyl-sn-glycerol-3-phosphate acyltransferase epsilon (Agpat5, Q8CGN6); Phosphatidate cytidylyltransferase 2 (Cds2, Q99L43); Phosphatidate cytidylyltransferase 2 (Cds2, Q6NSU1); CDP-diacylglycerol--glycerol-3-phosphate 3-phosphatidyltransferase, mitochondrial (Pgs1, Q8BHF7); CDP-diacylglycerol--glycerol-3-phosphate 3-phosphatidyltransferase, mitochondrial (Pgs1, Q8R4R7); Phosphatidylglycerophosphatase and protein-tyrosine phosphatase 1 (Ptpmt1, Q66GT5); Phosphatidylglycerophosphatase and protein-tyrosine phosphatase 1 (Ptpmt1, Q9D622); Glycerol-3-phosphate acyltransferase; Cardiolipin synthase

Genes in the diagram:
Gpam, Crls1

Metabolites:
Anteisotridecanoyl-CoA; Coenzyme A; Cytidine monophosphate; Cytidine triphosphate; Dihydroxyacetone phosphate; Glycerol 3-phosphate; Hydrogen Ion; LysoPA(a-13:0/0:0); NAD; NADH; PG(16:0/16:0); Phosphate; Pyrophosphate; Stearoyl-CoA; Water

Reactions among these elements:
1. Dihydroxyacetone phosphate + NADH => Glycerol 3-phosphate + NAD; catalyst: Glycerol-3-phosphate dehydrogenase [NAD(+)], cytoplasmic (Gpd1)
2. Anteisotridecanoyl-CoA + Glycerol 3-phosphate => Coenzyme A + LysoPA(a-13:0/0:0); catalyst: Glycerol-3-phosphate acyltransferase

References:
PMID 3027100, PMID 3755721, PMID 3015943, PMID 1721057, PMID 16682971, PMID 16141072